Path2Models BMID000000140973: Ascorbate and aldarate metabolism
Organism: Allochromatium vinosum (strain ATCC 17899 / DSM 180 / NBRC 103801 / D)
2 reactions and 3 genes.
The model assigns no subsystems; reactions are grouped by the KEGG pathway of their KEGG reaction, so a group may be only a fragment of its pathway. Arrows are two-way because the pipeline did not curate directions.

1. UDP-glucose:NAD+ 6-oxidoreductase, EC 1.1.1.22
   H2O + UDP-D-glucose(2-) + 2 NAD(+) ⇌ 3 H(+) + 2 NADH(2-) + UDP-alpha-D-glucuronate(3-)  (intracellular)
   Genes: Alvin_2378 or MetaCyc_GCJK_2428_MONOMER
   KEGG R00286

2. R07671, EC 2.7.1.69
   ascorbate + Protein N(pi)-phospho-L-histidine ⇌ Protein histidine + L-ascorbate-6-phosphate  (intracellular)
   Genes: Alvin_2852
   KEGG R07671